# Chlorocyclohexane and chlorobenzene degradation - Pseudomonas sp. J380
KEGG pathway pssj00361
Organism: Pseudomonas sp. J380
The steps and any description are KEGG's general ones. This genome's genes are matched to them by orthology.
Only part of this genome's gene assignments is listed here.
Class: Metabolism > Xenobiotics biodegradation and metabolism

[Reactions]
- 4-Chlorocatechol => 3-Chloro-cis,cis-muconate. 4-Chlorocatechol + Oxygen <=> 3-Chloro-cis,cis-muconate (R04258, EC 1.13.11.1). Catalysed by catechol 1,2-dioxygenase: catA (FXO12_23795).
- Tetrachlorocatechol => Tetrachloro-cis,cis-muconate. Tetrachlorocatechol + Oxygen <=> Tetrachloro-cis,cis-muconate (R09134, EC 1.13.11.1). Catalysed by catechol 1,2-dioxygenase: catA.
